filtered-Reactions.tbl (DriesClose/Validation-PaRMMoSaHN): propanoyl-CoA degradation II
Organism: an organism or community that the file does not name
5 reactions and 1 gene.

- H+ + O2 + strcoa → H2O2 + (2E)-Octadecenoyl-CoA in the cytosol. acyl-CoA oxidase (octadecanoyl-CoA), peroxisomal (EC 1.3.3.6), encoded by NOEMGP_14465.
- O2 + Palmitoyl-CoA → H2O2 + (2E)-Hexadecenoyl-CoA in the cytosol. acyl-CoA oxidase (hexadecanoyl-CoA), peroxisomal (EC 1.3.3.6), encoded by NOEMGP_14465.
- O2 + Myristoyl-CoA → H2O2 + (2E)-Tetradecenoyl-CoA in the cytosol. acyl-CoA oxidase (EC 1.3.3.6), encoded by NOEMGP_14465.
- O2 + Lauroyl-CoA → H2O2 + (2E)-Dodecenoyl-CoA in the cytosol. acyl-CoA oxidase (dodecanoyl-CoA), peroxisomal (EC 1.3.3.6), encoded by NOEMGP_14465.
- O2 + Decanoyl-CoA → H2O2 + (2E)-Decenoyl-CoA in the cytosol. acyl-CoA oxidase (decanoyl-CoA), peroxisomal (EC 1.3.3.6), encoded by NOEMGP_14465.